One subsystem of AGORA2 Salmonella enterica subsp enterica serovar Choleraesuis str A50, a genome-scale metabolic model of Salmonella enterica subsp enterica serovar Choleraesuis str A50, version 2.01: 10 reactions and 19 genes.

1. formamidase, EC 3.5.1.49
   Formamide + H2O → Formate + Ammonium  (cytosol)

2. Formate Dehydrogenase, EC 1.2.1.2
   Formate + NAD+ → CO2 + NADH  (cytosol)
   Genes: SCA50_RS14550 or SCA50_RS05555 or SCA50_RS14555 or SCA50_RS06540 or SCA50_RS25865 or SCA50_RS25870 or SCA50_RS25875

3. Glyoxylate synthase, reversible, EC 2.3.3.9
   CoA + H+ + L-malate ⇌ Acetyl-CoA + glyoxylate + H2O  (cytosol)
   Genes: 904139.4.3040_44.peg

4. Glyoxylate Oxidase
   glyoxylate + H2O + NAD+ → 2 H+ + NADH + oxalate(2-)  (cytosol)
   Genes: SCA50_RS21665

5. hydroxypyruvate isomerase, EC 5.3.1.22
   3-hydroxypyruvate ⇌ 2-Hydroxy-3-oxopropanoate  (cytosol)
   Genes: SCA50_RS20585 or SCA50_RS09655

6. tartronate semialdehyde reductase irreversible
   2-Hydroxy-3-oxopropanoate + H+ + NADH → D-glycerate + NAD+  (cytosol)
   Genes: SCA50_RS09660 or SCA50_RS22260

7. tartronate semialdehyde reductase, NADP, EC 1.1.1.60
   2-Hydroxy-3-oxopropanoate + H+ + NADPH ⇌ D-glycerate + NADP+  (cytosol)
   Genes: SCA50_RS22260 or SCA50_RS09660

8. lacaldehyde reductase (S-propane-1,2-diol forming), EC 1.1.1.77
   H+ + (S)-lactaldehyde + NADH ⇌ (S)-propane-1,2-diol + NAD+  (cytosol)
   Genes: SCA50_RS20900

9. Phosphoglycolate Phosphatase, EC 3.1.3.18
   2-phosphonatoglycolate(3-) + H2O → glycolate + phosphate  (cytosol)
   Genes: SCA50_RS23345

10. L(+)-tartrate dehydratase, EC 4.2.1.32
   L-tartrate → H2O + Oxaloacetate  (cytosol)
   Genes: SCA50_RS22750 or (SCA50_RS22755 or SCA50_RS10725 or SCA50_RS29895)

Subsystem: Glyoxylate and dicarboxylate metabolism